output_orthofinder_from_CFT073 (PaulineGHG/aucomana): L-proline biosynthesis I
Organism: an organism or community that the file does not name
3 reactions and 3 genes.

- L-glutamate + ATP → γ-L-glutamyl 5-phosphate + ADP in the cytosol. Glutamate 5-kinase, encoded by UTI89_C0283.
- γ-L-glutamyl 5-phosphate + NADPH + H+ → phosphate + NADP+ + L-glutamate-5-semialdehyde in the cytosol. Gamma-glutamyl phosphate reductase, encoded by UTI89_C0284.
- (S)-1-pyrroline-5-carboxylate + NAD(P)H + 2 H+ → L-proline + NAD(P)+ in the cytosol. Pyrroline-5-carboxylate reductase, encoded by UTI89_C0405.